B_fragilis (behzadk/ParaGEM), a genome-scale metabolic model of an organism or community that the file does not name: subsystems with one or two reactions
The model file names no subsystems; reactions are grouped by the subsystem or pathway that their identifiers have in BiGG, VMH, KEGG or MetaCyc, so a group may be only a fragment of its pathway.

Ubiquinone and other terpenoid-quinone biosynthesis
- 2-Oxoglutarate + H+ + Isochorismate → 2-Succinyl-6-hydroxy-2,4-cyclohexadiene-1-carboxylate + CO2 + Pyruvate in the cytosol. 2 succinyl 6 hydroxy 2 4 cyclohexadiene 1 carboxylate synthase (EC 2.2.1.9, 2.5.1.64, 4.1.1.71), encoded by CAH07018_1.

Nucleotides and nucleic acids
- H2O + 3'-AMP → Adenosine + Phosphate in the cytosol. 3  nucleotidase  3  AMP (EC 3.1.3.6), encoded by CAH07572_1.

Pentose and glucuronate interconversions
- 2 H2O + Alpha-L-Arabinan (3 subunits) → 3 L-Arabinose in the extracellular space. Alpha-N-arabinofuranosidase, encoded by CAH08593_1.

Aminosugars metabolism
- N-Acetyl-D-glucosamine 6-phosphate ⇌ N-Acetyl-D-glucosamine 1-phosphate in the cytosol. Phosphoacetylglucosamine mutase (EC 5.4.2.3), no gene assigned.

Propanoate metabolism
- ATP + CoA + Propionate (n-C3:0) → AMP + Propanoyl-CoA + Diphosphate in the cytosol. Acetyl-CoA synthase (propionate) (EC 6.2.1.17), encoded by CAH06235_1.
- ATP + Bicarbonate + Propanoyl-CoA → ADP + H+ + (S)-Methylmalonyl-CoA + Phosphate in the cytosol. Propionyl-CoA carboxylase (EC 6.4.1.3), encoded by CAH09033_1.

Nucleotides
- DAMP + DATP ⇌ 2 DADP in the cytosol. Adenylate kinase (d form), encoded by CAH06769_1.
- ATP + H+ + Sulfate → Adenosine 5'-phosphosulfate + Diphosphate in the cytosol. Sulfate adenylyltransferase (EC 2.7.7.4), encoded by CAH07376_1 and CAH07377_1.

IMP Biosynthesis
- 5-amino-1-(5-phospho-D-ribosyl)imidazole + CO2 ⇌ 5-amino-1-(5-phospho-D-ribosyl)imidazole-4-carboxylate + H+ in the cytosol. Phosphoribosylaminoimidazole carboxylase (EC 4.1.1.21), encoded by CAH09836_1.

Glycerolipid metabolism
- D-Glyceraldehyde + H+ + NADPH → Glycerol + NADP+ in the cytosol. Alcohol dehydrogenase  glycerol  NADP (EC 1.1.1.72), encoded by CAH07817_1.

Tryptophan metabolism
- H2O + NAD+ + Indole 3 acetaldehyde → 2 H+ + NADH + Indole 3 acetate in the cytosol. Aldehyde dehydrogenase (indole-3-acetaldehyde, NAD) (EC 1.2.1.3), no gene assigned.

Purine metabolism
- Allantoin [extracellular space] + H+ [extracellular space] ⇌ Allantoin [cytosol] + H+ [cytosol]. Allantoin transport in via proton symport, no gene assigned.
- ATP + IDP → ADP + ITP in the cytosol. Nucleoside diphosphate kinase  ATPIDP (EC 2.7.4.6), encoded by CAH09413_1.

Phenylalanine, tyrosine and tryptophan biosynthesis
- Chorismate + Ammonium → Anthranilate + H+ + H2O + Pyruvate in the cytosol. Anthranilate synthase 2 (EC 4.1.3.27), encoded by CAH08031_1 and CAH08372_1.

Alanine, aspartate and glutamate metabolism
- L-Aspartate + H+ → L-Alanine + CO2 in the cytosol. Aspartate 4-decarboxylase (EC 4.1.1.12), encoded by CAH07159_1.

Starch and sucrose metabolism
- H2O + Cellobiose → 2 D-Glucose in the cytosol. Beta-glucosidase (EC 3.2.1.74), encoded by CAH06053_1 or CAH06512_1.
- Maltose + Phosphate → D-Glucose + Beta D Glucose 1 phosphate in the cytosol. Maltose phosphorylase (EC 2.4.1.8), encoded by CAH08844_1.

Alternate Carbon and Nitrogen source, Amines and Polyamines Metabolism
- H2O + Choline sulfate → Choline + H+ + Sulfate in the cytosol. CHOLINE-SULFATASE-RXN (EC 3.1.6.6), encoded by CAH05859_1.

Riboflavin metabolism
- GTP + 3 H2O → Formate + 2 H+ + Diphosphate + 2 5 Diamino 6 hydroxy 4 5 phosphoribosylamino pyrimidine in the cytosol. GTP cyclohydrolase II, encoded by CAH06299_1.
- H+ + H2O + 2 5 Diamino 6 hydroxy 4 5 phosphoribosylamino pyrimidine → 5-Amino-6-(5'-phosphoribosylamino)uracil + Ammonium in the cytosol. Diaminohydroxyphosphoribosylaminopyrimidine deaminase, encoded by CAH06213_1.

Pyrimidine catabolism
- 5,6-dihydrouracil + NADP+ ⇌ H+ + NADPH + Uracil in the cytosol. Dihydrouracil dehydrogenase (NADP) (EC 1.3.1.2), encoded by CAH08520_1.

Fatty acid synthesis
- 2 H+ + Malonyl-[acyl-carrier protein] + Myristoyl-ACP (n-C14:0ACP) + NADPH → Acyl carrier protein + CO2 + H2O + Cis-hexadec-9-enoyl-[acyl-carrier protein] (n-C16:1) + NADP+ in the cytosol. Fatty acid biosynthesis (n-C16:1), no gene assigned.

Iron uptake and metabolism
- 2 Flavodoxin semi oxidized + NADPH → 2 Flavodoxin reduced + H+ + NADP+ in the cytosol. Flavodoxin reductase (NADPH), no gene assigned.

Respiratory chain
- NADP+ + Reduced ferredoxin ⇌ H+ + NADPH + Oxidized ferredoxin in the cytosol. FRDO (EC 1.18.1.2), encoded by CAH09910_1 and CAH09911_1.

Glycine, serine and threonine metabolism
- Glycine + H+ + Lipoylprotein → CO2 + S Aminomethyldihydrolipoylprotein in the cytosol. Glycine-cleavage complex (EC 1.4.4.2), no gene assigned.

One carbon pool by folate
- 5,6,7,8-Tetrahydrofolate + S Aminomethyldihydrolipoylprotein → 5,10-Methylenetetrahydrofolate + Ammonium + Dihydrolipolprotein in the cytosol. Glycine cleavage complex (EC 2.1.2.10), encoded by CAH07007_1 or (CAH07007_1 and CAH09835_1).

Glucan Metabolism
- 3 H2O + Beta-1,3/1,4-glucan (Barley, n=4, Glc beta1->3,4 Glc) → 4 D-Glucose in the cytosol. Glucan hydrolysis by beta-1,4- and beta-1,3 glucosidase, encoded by CAH06053_1 or CAH06512_1 or CAH07299_1.
- 5 H2O + Beta-1,3/1,4-glucan (Barley, n=6, Glc beta1->3,4 Glc) → 6 D-Glucose in the cytosol. Glucan hydrolysis by beta-1,4- and beta-1,3 glucosidase, encoded by CAH06053_1 or CAH06512_1 or CAH07299_1.

Putative Transporters
- 4-Aminobutanoate [cytosol] + L-Glutamate [extracellular space] ⇌ L-Glutamate [cytosol] + 4-Aminobutanoate [extracellular space]. 4-aminobutyrate/glutamate antiport, encoded by CAH06244_1.

Glyoxylate Metabolism
- ATP + (R)-Glycerate → 3-Phospho-D-glycerate + ADP + H+ in the cytosol. Glycerate kinase (EC 2.7.1.31), no gene assigned.

Glycogen Metabolism
- 1124 H2O + Glycogen (n=1500 repeat units) (glc alpha 1,4/6 glc) → 750 D-Glucose + 375 Maltose in the extracellular space. Glycogen hydrolysis by samylases, encoded by CAH08035_1.

Calvin cycle/Pentose phosphate pathway
- (R)-S-Lactoylglutathione ⇌ Reduced glutathione + Methylglyoxal in the cytosol. Glyoxalase I; Ni-dependent (EC 4.4.1.5), encoded by CAH07095_1.

Glutathione metabolism
- 2 Reduced glutathione + Hydrogen peroxide → Oxidized glutathione + 2 H2O in the cytosol. Glutathione peridoxase (EC 1.11.1.9), encoded by CAH09338_1.

Nitrite metabolism
- 2 H+ + NADH + Hydroxylamine → H2O + NAD+ + Ammonium in the cytosol. Hydroxylamine reductase (EC 1.7.99.1), encoded by CAH07898_1.
- Nitrate + Reduced thioredoxin → H2O + Nitrite + Oxidized thioredoxin in the cytosol. NTRARz, encoded by CAH08058_1.

Tyrosine metabolism
- 2-Hydroxyhepta-2-4-dienedioate ⇌ 2-Oxohept-3-ene-1,7-dioate in the cytosol. 2-hydroxyhepta-2,4-diene-1,7-dioate isomerase, encoded by CAH09461_1.

Laminarine Metabolism
- H2O + Laminaribiose → 2 D-Glucose in the cytosol. Laminaribiase, encoded by CAH06053_1 or CAH06512_1.
- 14 H2O + Laminarin (n=30 repeat units, beta -1,3 glc) → 15 Laminaribiose in the extracellular space. Laminarinase (extracellular), encoded by CAH07299_1.

Fructose and mannose metabolism
- GTP + H+ + D-Mannose 1-phosphate → GDP-D-mannose + Diphosphate in the cytosol. Mannose 1 phosphate guanylyltransferase (EC 2.7.7.13), encoded by CAH06482_1.
- NAD+ + D-Sorbitol → D-Fructose + H+ + NADH in the cytosol. D sorbitol dehydrogenase  D fructose producing (EC 1.1.1.15), no gene assigned.

Terpenoid backbone biosynthesis
- 2-C-methyl-D-erythritol 2,4-cyclodiphosphate + NADPH → 1-hydroxy-2-methyl-2-(E)-butenyl 4-diphosphate + H2O + NADP+ in the cytosol. 2C-methyl-D-erythritol 2,4 cyclodiphosphate dehydratase, encoded by CAH09837_1.

Inositol phosphate metabolism
- D-Glucose 6-phosphate → 1D-myo-Inositol 1-phosphate in the cytosol. Myo Inositol 1 phosphate synthase (EC 5.5.1.4), no gene assigned.

Nicotinate and nicotinamide metabolism
- H+ + Nicotinate + 5-Phospho-alpha-D-ribose 1-diphosphate → Nicotinate D-ribonucleotide + Diphosphate in the cytosol. NAPRTase (EC 2.4.2.11), encoded by CAH09028_1.

Biomass and maintenance functions
- ATP + H2O → ADP + H+ + Phosphate in the cytosol. Nucleoside-triphosphatase (ATP) (EC 3.6.4.9), encoded by CAH06367_1 or CAH06447_1 or CAH06911_1.
- ATP + H2O → ADP + H+ + Phosphate in the cytosol. ATP maintenance requirement (EC 3.6.1.15, 3.6.1.3, 3.6.1.5), spontaneous (no gene).

Nitrate Reduction Pathway
- 5 H+ + Nitrite + 2 Ferredoxin (reduced form 4:2) → H2O + 2 Ferredoxin (oxidized form 4:2) + Hydroxylamine in the cytosol. Nitrite Reductase (hydroxylamine forming), no gene assigned.

Valine, leucine and isoleucine degradation
- 4-Methyl-2-oxopentanoate + CoA + NAD+ → CO2 + NADH + Isovaleryl-CoA in the cytosol. 2-oxoisovalerate dehydrogenase (acylating; 4-methyl-2-oxopentaoate) (EC 1.2.1.25), no gene assigned.

Folate biosynthesis
- Chorismate + Ammonium → 4-amino-4-deoxychorismate + H2O in the cytosol. PABB (EC 2.6.1.85), encoded by CAH08031_1.

Aromatic Acid Breakdown
- Phenylacetic acid [extracellular space] ⇌ Phenylacetic acid [periplasm]. Phenylacetic acid transport via outer membrane porin, encoded by CAH08036_1.

Respiration
- ATP + Diphosphate → ADP + Inorganic triphosphate in the cytosol. Polyphosphate kinase, encoded by CAH08367_1 or CAH08926_1.
- ATP + Phosphate → ADP + Diphosphate in the cytosol. Polyphosphate kinase, encoded by CAH08367_1 or CAH08926_1.

Vitamin B6 metabolism
- O2 + Pyridoxine → Hydrogen peroxide + Pyridoxal in the cytosol. Pyridoxine oxidase (EC 1.4.3.5), encoded by CAH07098_1.

Pyridoxine Metabolism
- 2 Hydrogen peroxide + Pyridoxamine → 2 H2O + Ammonium + 0.5 O2 + Pyridoxal in the cytosol. Pyridoxal oxidase (EC 1.4.3.5), encoded by CAH07098_1.

Raffinose Metabolism
- H2O + Raffinose → D-Fructose + Melibiose in the cytosol. Raffinose hydrolyzing enzyme (EC 3.2.1.26), encoded by CAH08218_1.

Alternate Carbon source
- H2O + Raffinose → D-Fructose + Melibiose in the periplasm. Raffinose hydrolase (EC 3.2.1.26), encoded by CAH08218_1.

Secondary transporters
- H+ [extracellular space] + D-Sorbitol [extracellular space] → H+ [cytosol] + D-Sorbitol [cytosol]. D sorbitol transport in via proton symport, encoded by CAH06519_1.

Cofactor Metabolism
- Isochorismate + Succinic semialdehyde → 2-Succinyl-6-hydroxy-2,4-cyclohexadiene-1-carboxylate + Pyruvate in the cytosol. SHCHCS, no gene assigned.

Glyoxylate and dicarboxylate metabolism
- Glyoxylate + L-Serine ⇌ Glycine + Hydroxypyruvate in the cytosol. Serine-glyoxilate aminotransferase (EC 2.6.1.45), no gene assigned.

FUM transport
- Succinate [cytosol] + Fumarate [extracellular space] ⇌ Fumarate [cytosol] + Succinate [extracellular space]. Succinate:fumarate antiporter, encoded by CAH09713_1.

Lipopolysaccharide biosynthesis
- DTDP-L-rhamnose + NADP+ ⇌ DTDP-4-dehydro-6-deoxy-L-mannose + H+ + NADPH in the cytosol. DTDP-4-dehydrorhamnose reductase (EC 1.1.1.133), encoded by CAH07013_1.

Nucleotide interconversion
- DUMP + Reduced FMN + 5,10-Methylenetetrahydrofolate → DTMP + FMN + 5,6,7,8-Tetrahydrofolate in the cytosol. TMDSf (EC 2.1.1.45), no gene assigned.

Aminosugar metabolism
- H2O + UDP-N-acetyl-D-glucosamine → N-Acetyl-D-mannosamine + H+ + UDP in the cytosol. UDP-N-acetyl-D-glucosamine 2-epimerase (Hydrolysis) (EC 5.1.3.7), encoded by CAH07608_1.